Phenylalanine metabolism in Escherichia coli K-12
Subsystem of Escherichia_coli_K12_SEED_model (yw595/SEED), a genome-scale metabolic model of Escherichia coli K-12. It holds 17 reactions and 12 genes.
The model file names no subsystems; reactions are grouped by the subsystem or pathway that their identifiers have in BiGG, VMH, KEGG or MetaCyc, so a group may be only a fragment of its pathway.

1. Phenethylamine:oxygen oxidoreductase (deaminating), EC 1.4.3.4
   H2O + O2 + Phenethylamine => NH3 + H2O2 + alpha-Tolualdehyde  (cytosol)
   Genes: tynA

2. Phenylacetaldehyde:NAD+ oxidoreductase, EC 1.2.1.5
   H2O + NAD + alpha-Tolualdehyde <=> NADH + H+ + PACT  (cytosol)
   Genes: feaB

3. Phenylacetate:CoA ligase, EC 6.2.1.30
   ATP + CoA + PACT => PPi + AMP + Phenylacetyl-CoA  (cytosol)
   Genes: paaK

4. 3-hydroxycinnamate hydroxylase, EC 1.14.13.-
   NADH + O2 + H+ + 3-Coumaric acid => H2O + NAD + 2,3-dihydroxicinnamic acid  (cytosol)
   Genes: mhpA

5. 2,3-dihydroxycinnamate dehydrogenase, EC 1.3.1.-
   NAD + cis-3-(3-Carboxyethenyl)-3,5-cyclohexadiene-1,2-diol <=> NADH + H+ + 2,3-dihydroxicinnamic acid  (cytosol)
   Genes: hcaB

6. 2,3-dihydroxycinnamate 1,2-dioxygenase, EC 1.13.11.16
   O2 + 2,3-dihydroxicinnamic acid => H+ + 2-Hydroxy-6-ketononatrienedioate  (cytosol)
   Genes: mhpB

7. 2-hydroxy-6-ketononotrienedioate hydrolase, EC 3.7.1.-
   H2O + 2-Hydroxy-6-ketononatrienedioate => H+ + Fumarate + Oxopent-4-enoate  (cytosol)
   Genes: mhpC

8. 2-oxopent-4-enoate hydratase, EC 4.2.1.80
   H2O + Oxopent-4-enoate => 4-Hydroxy-2-oxovalerate  (cytosol)
   Genes: mhpD

9. 4-hydroxy-2-oxopentanoate pyruvate-lyase, EC 4.1.3.39
   Pyruvate + Acetaldehyde <=> 4-Hydroxy-2-oxovalerate  (cytosol)
   Genes: mhpE

10. 3-(3-hydroxy-phenyl)propionate hydroxylase, EC 1.14.13.-
   NADH + O2 + H+ + Dihydro-3-coumaric acid => H2O + NAD + 2,3-Dihydroxyphenylpropanoate  (cytosol)
   Genes: mhpA

11. 2,3-dihydroxyphenylpropionate dehydrogenase, EC 1.3.1.-
   NAD + cis-3-(3-carboxyethyl)-3,5-cyclohexadiene-1,2-diol <=> NADH + H+ + 2,3-Dihydroxyphenylpropanoate  (cytosol)
   Genes: hcaB

12. 2,3-dihydroxypheylpropionate 1,2-dioxygenase, EC 1.13.11.16
   O2 + 2,3-Dihydroxyphenylpropanoate => H+ + 2-Hydroxy-6-oxonona-2,4-diene-1,9-dioate  (cytosol)
   Genes: mhpB

13. 2-hydroxy-6-ketonona-2,4-dienedioic acid hydrolase, EC 3.7.1.-
   H2O + 2-Hydroxy-6-oxonona-2,4-diene-1,9-dioate => Succinate + H+ + Oxopent-4-enoate  (cytosol)
   Genes: mhpC

14. acetaldehyde:NAD+ oxidoreductase (CoA-acetylating), EC 1.2.1.10
   NAD + CoA + Acetaldehyde <=> NADH + Acetyl-CoA + H+  (cytosol)
   Genes: b1241orb0351

15. trans-Cinnamate,NADH:oxygen oxidoreductase (2,3-hydroxylating), EC 1.14.12.19
   NADH + O2 + H+ + (E)-Cinnamate => NAD + cis-3-(3-Carboxyethenyl)-3,5-cyclohexadiene-1,2-diol  (cytosol)
   Genes: b2538andb2539andb2540andb2542

16. L-Phenylalanine:2-oxoglutarate aminotransferase, EC 2.6.1.1, 2.6.1.9
   2-Oxoglutarate + L-Phenylalanine <=> L-Glutamate + Phenylpyruvate  (cytosol)
   Genes: b0928orb4054orb3770

17. 3-phenylpropanoate,NADH:oxygen oxidoreductase (2,3-hydroxylating), EC 1.14.12.19
   NADH + O2 + H+ + Phenylpropanoate => NAD + cis-3-(3-carboxyethyl)-3,5-cyclohexadiene-1,2-diol  (cytosol)
   Genes: b2538andb2539andb2540andb2542

Genes: tynA, mhpA, b1241orb0351, feaB, b2538andb2539andb2540andb2542, hcaB, mhpB, mhpC, mhpE, mhpD, paaK, b0928orb4054orb3770